Gut microbiome atlas model msp_0039: Fatty acid biosynthesis
Organism: Lachnospiraceae bacterium hRUG904 / Clostridiales bacterium RUG495 / [Clostridium] sp. CAG:127 (metagenomic species pangenome msp_0039)
44 reactions.
The model file names no subsystems; reactions are grouped by the subsystem or pathway that their identifiers have in BiGG, VMH, KEGG or MetaCyc, so a group may be only a fragment of its pathway.

1. Acetyl-CoA:carbon-dioxide ligase (ADP-forming) (rxn00533), EC 6.4.1.2
   ATP + Acetyl-CoA + H2CO3 <=> ADP + Phosphate + H+ + Malonyl-CoA  (cytosol)

2. malonyl-ACP:[acyl-carrier-protein] transferase (rxn05465), EC 2.3.1.0, 2.3.1.39, 2.3.1.85, 2.3.1.86
   Malonyl-CoA + ACP <=> CoA + Malonyl-acyl-carrierprotein-  (cytosol)

3. Octanoyl-[acyl-carrier protein]:malonyl-[acyl-carrier-protein] (rxn05343), EC 2.3.1.41, 2.3.1.85, 2.3.1.86, 2.3.1.179, 2.3.1.180
   H+ + Octanoyl-ACP + Malonyl-acyl-carrierprotein- => CO2 + 3-oxodecanoyl-acp + ACP  (cytosol)

4. (3R)-3-Hydroxydecanoyl-[acyl-carrier-protein]:NADP+ oxidoreductase (rxn05338), EC 1.1.1.100, 2.3.1.85, 2.3.1.86
   NADPH + H+ + 3-oxodecanoyl-acp => NADP + (R)-3-Hydroxydecanoyl-[acyl-carrier protein]  (cytosol)

5. (3R)-3-Hydroxybutanoyl-[acyl-carrier-protein] hydro-lyase (rxn05333), EC 2.3.1.85, 2.3.1.86, 4.2.1.58, 4.2.1.60, 4.2.1.61
   (R)-3-Hydroxydecanoyl-[acyl-carrier protein] <=> H2O + (2E)-Decenoyl-[acp]  (cytosol)

6. Decanoyl-[acyl-carrier protein]:malonyl-CoA (rxn05327), EC 1.3.1.9, 2.3.1.86
   NADH + H+ + (2E)-Decenoyl-[acp] => NAD + Decanoyl-ACP  (cytosol)

7. Decanoyl-[acyl-carrier protein]:malonyl-[acyl-carrier-protein] (rxn05348), EC 2.3.1.41, 2.3.1.85, 2.3.1.86, 2.3.1.179, 2.3.1.180
   H+ + Decanoyl-ACP + Malonyl-acyl-carrierprotein- => CO2 + 3-oxododecanoyl-acp + ACP  (cytosol)

8. (3R)-3-Hydroxydodecanoyl-[acyl-carrier-protein]:NADP+ oxidoreductase (rxn05340), EC 1.1.1.100, 2.3.1.85, 2.3.1.86
   NADPH + H+ + 3-oxododecanoyl-acp => NADP + D-3-Hydroxydodecanoyl-[acp]  (cytosol)

9. (3R)-3-Hydroxybutanoyl-[acyl-carrier-protein] hydro-lyase (rxn05331), EC 2.3.1.85, 2.3.1.86, 4.2.1.58, 4.2.1.60, 4.2.1.61
   D-3-Hydroxydodecanoyl-[acp] <=> H2O + (2E)-Dodecenoyl-[acp]  (cytosol)

10. Dodecanoyl-[acyl-carrier protein]:malonyl-CoA (rxn05324), EC 1.3.1.9, 2.3.1.86
   NADH + H+ + (2E)-Dodecenoyl-[acp] => NAD + Dodecanoyl-ACP  (cytosol)

11. dodecanoyl-[acyl-carrier-protein]:malonyl-[acyl-carrier-protein] (rxn05345), EC 2.3.1.41, 2.3.1.85, 2.3.1.86, 2.3.1.179, 2.3.1.180
   H+ + Dodecanoyl-ACP + Malonyl-acyl-carrierprotein- => CO2 + 3-oxotetradecanoyl-acp + ACP  (cytosol)

12. (3R)-3-Hydroxytetradecanoyl-[acyl-carrier-protein]:NADP+ (rxn05342), EC 1.1.1.100, 2.3.1.85, 2.3.1.86
   NADPH + H+ + 3-oxotetradecanoyl-acp => NADP + HMA  (cytosol)

13. (3R)-3-Hydroxypalmitoyl-[acyl-carrier-protein] hydro-lyase (rxn05335), EC 2.3.1.85, 2.3.1.86, 4.2.1.61
   HMA <=> H2O + (2E)-Tetradecenoyl-[acp]  (cytosol)

14. Tetradecanoyl-[acyl-carrier protein]:malonyl-CoA (rxn05323), EC 1.3.1.9, 2.3.1.86
   NADH + H+ + (2E)-Tetradecenoyl-[acp] => NAD + Myristoyl-ACP  (cytosol)

15. Tetradecanoyl-[acyl-carrier protein]:malonyl-[acyl-carrier-protein] (rxn05344), EC 2.3.1.41, 2.3.1.85, 2.3.1.86, 2.3.1.179, 2.3.1.180
   H+ + Myristoyl-ACP + Malonyl-acyl-carrierprotein- => CO2 + 3-oxohexadecanoyl-acp + ACP  (cytosol)

16. (3R)-3-Hydroxypalmitoyl-[acyl-carrier-protein]:NADP+ oxidoreductase (rxn05336), EC 1.1.1.100, 2.3.1.85, 2.3.1.86
   NADPH + H+ + 3-oxohexadecanoyl-acp => NADP + R-3-hydroxypalmitoyl-acyl-carrierprotein-  (cytosol)

17. (3R)-3-Hydroxypalmitoyl-[acyl-carrier-protein] hydro-lyase (rxn05332), EC 2.3.1.85, 2.3.1.86, 4.2.1.61
   R-3-hydroxypalmitoyl-acyl-carrierprotein- <=> H2O + (2E)-Hexadecenoyl-[acp]  (cytosol)

18. Hexadecanoyl-[acyl-carrier protein]:malonyl-CoA (rxn05328), EC 1.3.1.9, 2.3.1.86
   NADH + H+ + (2E)-Hexadecenoyl-[acp] => NAD + hexadecanoyl-acp  (cytosol)

19. Hexadecanoyl-[acyl-carrier protein:malonyl-CoA (rxn05354), EC 1.3.1.10, 2.3.1.85
   NADPH + H+ + (2E)-Hexadecenoyl-[acp] => NADP + hexadecanoyl-acp  (cytosol)

20. Tetradecanoyl-[acyl-carrier protein]:malonyl-CoA (rxn05351), EC 1.3.1.10, 2.3.1.85
   NADPH + H+ + (2E)-Tetradecenoyl-[acp] => NADP + Myristoyl-ACP  (cytosol)

21. Dodecanoyl-[acyl-carrier-protein] hydrolase (rxn06556), EC 3.1.2.21, 3.1.2.14
   H2O + Dodecanoyl-ACP => H+ + ddca + ACP  (cytosol)

22. Dodecanoyl-[acyl-carrier protein]: malonyl-CoA (rxn05355), EC 1.3.1.10, 2.3.1.85
   NADPH + H+ + (2E)-Dodecenoyl-[acp] => NADP + Dodecanoyl-ACP  (cytosol)

23. fatty-acyl-ACP hydrolase (rxn08433), EC 3.1.2.14, 3.1.2.-
   H2O + Decanoyl-ACP => H+ + Decanoate + ACP  (cytosol)

24. Decanoyl-[acyl-carrier protein]:malonyl-CoA (rxn05356), EC 1.3.1.10, 2.3.1.85
   NADPH + H+ + (2E)-Decenoyl-[acp] => NADP + Decanoyl-ACP  (cytosol)

25. butyryl-[acyl-carrier protein]:malonyl-[acyl-carrier-protein] (rxn05346), EC 2.3.1.41, 2.3.1.85, 2.3.1.86, 2.3.1.179, 2.3.1.180
   H+ + Butyryl-ACP + Malonyl-acyl-carrierprotein- => CO2 + 3-Oxohexanoyl-[acp] + ACP  (cytosol)

26. (3R)-3-Hydroxyhexanoyl-[acyl-carrier-protein]:NADP+ oxidoreductase (rxn05337), EC 1.1.1.100, 2.3.1.85, 2.3.1.86
   NADPH + H+ + 3-Oxohexanoyl-[acp] => NADP + D-3-Hydroxyhexanoyl-[acp]  (cytosol)

27. (3R)-3-Hydroxybutanoyl-[acyl-carrier-protein] hydro-lyase (rxn05330), EC 2.3.1.85, 2.3.1.86, 4.2.1.58
   D-3-Hydroxyhexanoyl-[acp] <=> H2O + (2E)-Hexenoyl-[acp]  (cytosol)

28. Hexanoyl-[acyl-carrier protein]:malonyl-CoA (rxn05326), EC 1.3.1.9, 2.3.1.86
   NADH + H+ + (2E)-Hexenoyl-[acp] => NAD + Hexanoyl-ACP  (cytosol)

29. hexanoyl-[acyl-carrier protein]:malonyl-[acyl-carrier-protein] (rxn05350), EC 2.3.1.41, 2.3.1.85, 2.3.1.86, 2.3.1.179, 2.3.1.180
   H+ + Hexanoyl-ACP + Malonyl-acyl-carrierprotein- => CO2 + 3-oxooctanoyl-acp + ACP  (cytosol)

30. (3R)-3-Hydroxyoctanoyl-[acyl-carrier-protein]:NADP+ oxidoreductase (rxn05341), EC 1.1.1.100, 2.3.1.85, 2.3.1.86
   NADPH + H+ + 3-oxooctanoyl-acp => NADP + (R)-3-Hydroxyoctanoyl-[acyl-carrier protein]  (cytosol)

31. (3R)-3-Hydroxybutanoyl-[acyl-carrier-protein] hydro-lyase (rxn05334), EC 2.3.1.85, 2.3.1.86, 4.2.1.58, 4.2.1.59, 4.2.1.61
   (R)-3-Hydroxyoctanoyl-[acyl-carrier protein] <=> H2O + (2E)-Octenoyl-[acp]  (cytosol)

32. Octanoyl-[acyl-carrier protein]:malonyl-CoA (rxn05325), EC 1.3.1.9, 2.3.1.86
   NADH + H+ + (2E)-Octenoyl-[acp] => NAD + Octanoyl-ACP  (cytosol)

33. fatty-acyl-ACP hydrolase (rxn08438), EC 3.1.2.14, 3.1.2.-
   H2O + Octanoyl-ACP => H+ + octanoate + ACP  (cytosol)

34. Octanoyl-[acyl-carrier protein]:malonyl-CoA (rxn05352), EC 1.3.1.10, 2.3.1.85
   NADPH + H+ + (2E)-Octenoyl-[acp] => NADP + Octanoyl-ACP  (cytosol)

35. Hexanoyl-[acyl-carrier protein]:oxoacyl- and enoyl-reducing and (rxn05357), EC 1.3.1.10, 2.3.1.85
   NADPH + H+ + (2E)-Hexenoyl-[acp] => NADP + Hexanoyl-ACP  (cytosol)

36. Acyl-[acyl-carrier-protein]:malonyl-[acyl-carrier-protein] (rxn05347), EC 2.3.1.41, 2.3.1.85, 2.3.1.86, 2.3.1.179, 2.3.1.180
   H+ + Malonyl-acyl-carrierprotein- + Acetyl-ACP => CO2 + Acetoacetyl-ACP + ACP  (cytosol)

37. (3R)-3-Hydroxybutanoyl-[acyl-carrier protein]:NADP+ oxidoreductase (rxn05339), EC 1.1.1.100, 2.3.1.85, 2.3.1.86
   NADP + (R)-3-Hydroxybutanoyl-[acyl-carrier protein] <=> NADPH + H+ + Acetoacetyl-ACP  (cytosol)

38. Palmitate:CoA ligase (AMP-forming) (rxn00947), EC 6.2.1.3
   ATP + CoA + H+ + Palmitate => PPi + AMP + Palmitoyl-CoA  (cytosol)

39. (3R)-3-Hydroxybutanoyl-[acyl-carrier-protein] hydro-lyase (rxn05329), EC 4.2.1.58
   (R)-3-Hydroxybutanoyl-[acyl-carrier protein] <=> H2O + But-2-enoyl-[acyl-carrier protein]  (cytosol)

40. Butyryl-[acyl-carrier protein]:malonyl-CoA (rxn05322), EC 1.3.1.9, 2.3.1.86
   NADH + H+ + But-2-enoyl-[acyl-carrier protein] => NAD + Butyryl-ACP  (cytosol)

41. Butyryl-[acyl-carrier protein]:malonyl-CoA (rxn05353), EC 1.3.1.10
   NADPH + H+ + But-2-enoyl-[acyl-carrier protein] => NADP + Butyryl-ACP  (cytosol)

42. 3oxoacyl-acp reductase (c18:0) (rxn07577), EC 1.1.1.100
   NADPH + H+ + 3-Oxostearoyl-[acp] => NADP + 3-Hydroxystearoyl-[acp]  (cytosol)

43. 3hydroxyacyl-acp dehydratase (c18:0) (rxn07578), EC 4.2.1.-
   H2O + (2E)-Octadecenoyl-[acp] => 3-Hydroxystearoyl-[acp]  (cytosol)

44. rxn07579, EC 1.3.1.-
   NADH + H+ + (2E)-Octadecenoyl-[acp] => NAD + Stearoyl-[acyl-carrier protein]  (cytosol)